A KEGG organism pathway
Organism: Paraburkholderia edwinii (Prokaryotes > Bacteria > Betaproteobacteria > Paraburkholderia) (part 3 of 3)
The steps and any description are KEGG's general ones. This genome's genes are matched to them by orthology.

## Further reactions
- alpha-D-Glucose <=> alpha-D-Glucose 6-phosphate. ATP + alpha-D-Glucose <=> ADP + alpha-D-Glucose 6-phosphate (R01786, EC 2.7.1.2). Catalysed by glucokinase: KZJ38_18845.
- alpha-D-Glucose <=> alpha-D-Glucose 6-phosphate. Polyphosphate + alpha-D-Glucose <=> Polyphosphate + alpha-D-Glucose 6-phosphate (R02189, EC 2.7.1.63). Catalysed by polyphosphate glucokinase: KZJ38_05380.
- D-Glucose 1-phosphate <=> alpha-D-Glucose 6-phosphate (R00959, EC 5.4.2.2). Catalysed by phosphomannomutase / phosphoglucomutase: KZJ38_15935.
- Butanal <=> Butanoyl-CoA. Butanal + CoA + NAD+ <=> Butanoyl-CoA + NADH + H+ (R01172, EC 1.2.1.10). Catalysed by acetaldehyde dehydrogenase: KZJ38_28100.
- Butanoyl-CoA <=> Crotonoyl-CoA. Butanoyl-CoA + FAD <=> FADH2 + Crotonoyl-CoA (R01175, EC 1.3.8.1). Catalysed by butyryl-CoA dehydrogenase: KZJ38_00040.
- myo-Inositol <=> 2,4,6/3,5-Pentahydroxycyclohexanone. myo-Inositol + NAD+ <=> 2,4,6/3,5-Pentahydroxycyclohexanone + NADH + H+ (R01183, EC 1.1.1.18). Catalysed by myo-inositol 2-dehydrogenase / D-chiro-inositol 1-dehydrogenase: iolG (KZJ38_07965), KZJ38_07970.
- 2,4,6/3,5-Pentahydroxycyclohexanone <=> 3D-3,5/4-Trihydroxycyclohexane-1,2-dione. 2,4,6/3,5-Pentahydroxycyclohexanone <=> 3D-3,5/4-Trihydroxycyclohexane-1,2-dione + H2O (R02782, EC 4.2.1.44). Catalysed by inosose dehydratase: iolE (KZJ38_07930).
- 3D-3,5/4-Trihydroxycyclohexane-1,2-dione <=> 5-Deoxy-D-glucuronate. 3D-3,5/4-Trihydroxycyclohexane-1,2-dione + H2O <=> 5-Deoxy-D-glucuronate (R08603, EC 3.7.1.22). Catalysed by 3D-(3,5/4)-trihydroxycyclohexane-1,2-dione acylhydrolase (decyclizing): iolD (KZJ38_07935).
- 5-Deoxy-D-glucuronate <=> 2-Deoxy-5-keto-D-gluconic acid (R08503, EC 5.3.1.30). Catalysed by 5-deoxy-glucuronate isomerase: iolB (KZJ38_07925).
- 2-Deoxy-5-keto-D-gluconic acid <=> 2-Deoxy-5-keto-D-gluconic acid 6-phosphate. 2-Deoxy-5-keto-D-gluconic acid + ATP <=> 2-Deoxy-5-keto-D-gluconic acid 6-phosphate + ADP (R05661, EC 2.7.1.92). Catalysed by 5-dehydro-2-deoxygluconokinase: iolC (KZJ38_07940).
- Benzoyl phosphate <=> Benzoate. Benzoyl phosphate + H2O <=> Benzoate + Orthophosphate (R01421, EC 3.6.1.7). Catalysed by acylphosphatase: KZJ38_23965.
- Cholesterol <=> Cholest-4-en-3-one. Cholesterol + Oxygen <=> Cholest-4-en-3-one + Hydrogen peroxide (R01459, EC 1.1.3.6). Catalysed by cholesterol oxidase: KZJ38_30450.
- Pyridoxine <=> Pyridoxal. Pyridoxine + NADP+ <=> Pyridoxal + NADPH + H+ (R01708, EC 1.1.1.65). Catalysed by pyridoxine 4-dehydrogenase: KZJ38_19050, KZJ38_24275, KZJ38_31660.
- Pyridoxamine <=> Pyridoxal. Pyridoxamine + H2O + Oxygen <=> Pyridoxal + Ammonia + Hydrogen peroxide (R01710, EC 1.4.3.5). Catalysed by pyridoxamine 5'-phosphate oxidase: pdxH (KZJ38_19910).
- Pyridoxine <=> Pyridoxal. Pyridoxine + Oxygen <=> Pyridoxal + Hydrogen peroxide (R01711, EC 1.4.3.5). Catalysed by pyridoxamine 5'-phosphate oxidase: pdxH.
- L-Homoserine <=> O-Phospho-L-homoserine. ATP + L-Homoserine <=> ADP + O-Phospho-L-homoserine (R01771, EC 2.7.1.39). Catalysed by homoserine kinase type II: KZJ38_35975.
- O-Phospho-L-homoserine <=> L-Threonine. O-Phospho-L-homoserine + H2O <=> L-Threonine + Orthophosphate (R01466, EC 4.2.3.1). Catalysed by threonine synthase: thrC (KZJ38_10005).
- L-Threonine <=> Glycine. L-Threonine <=> Glycine + Acetaldehyde (R00751, EC 4.1.2.48). Catalysed by threonine aldolase: KZJ38_07900, ltaE (KZJ38_35560).
- L-Homoserine <=> L-Aspartate 4-semialdehyde. L-Homoserine + NAD+ <=> L-Aspartate 4-semialdehyde + NADH + H+ (R01773, EC 1.1.1.3). Catalysed by homoserine dehydrogenase: KZJ38_10000.
- L-Homoserine <=> L-Aspartate 4-semialdehyde. L-Homoserine + NADP+ <=> L-Aspartate 4-semialdehyde + NADPH + H+ (R01775, EC 1.1.1.3). Catalysed by homoserine dehydrogenase: KZJ38_10000.
- L-Homoserine <=> O-Succinyl-L-homoserine. Succinyl-CoA + L-Homoserine <=> CoA + O-Succinyl-L-homoserine (R01777, EC 2.3.1.46). Catalysed by homoserine O-acetyltransferase/O-succinyltransferase: KZJ38_00630, KZJ38_11385, KZJ38_14730, KZJ38_23895.
- (S)-Lactaldehyde <=> (S)-Lactate. (S)-Lactaldehyde + NAD+ + H2O <=> (S)-Lactate + NADH + H+ (R01446, EC 1.2.1.22). Catalysed by lactaldehyde dehydrogenase / glycolaldehyde dehydrogenase: aldA.
- L-Rhamnofuranose <=> L-Rhamnono-1,4-lactone. L-Rhamnofuranose + NAD+ <=> L-Rhamnono-1,4-lactone + NADH + H+ (R03942, EC 1.1.1.173). Catalysed by L-rhamnose 1-dehydrogenase: KZJ38_34630.
- L-Rhamnonate <=> 2-Dehydro-3-deoxy-L-rhamnonate. L-Rhamnonate <=> 2-Dehydro-3-deoxy-L-rhamnonate + H2O (R03774, EC 4.2.1.90). Catalysed by L-rhamnonate dehydratase: rhmD (KZJ38_34635).
- 2-Dehydro-3-deoxy-L-rhamnonate <=> (S)-Lactaldehyde. 2-Dehydro-3-deoxy-L-rhamnonate <=> (S)-Lactaldehyde + Pyruvate (R02261, EC 4.1.2.53). Catalysed by 2-dehydro-3-deoxy-L-rhamnonate aldolase: KZJ38_24500.
- 2-Dehydro-3-deoxy-L-rhamnonate <=> 2,4-Diketo-3-deoxy-L-fuconate. 2-Dehydro-3-deoxy-L-rhamnonate + NAD+ <=> 2,4-Diketo-3-deoxy-L-fuconate + NADH + H+ (R11339, EC 1.1.1.401). Catalysed by 2-dehydro-3-deoxy-L-rhamnonate dehydrogenase (NAD+): KZJ38_34640.
- 2,4-Diketo-3-deoxy-L-fuconate <=> (S)-Lactate. 2,4-Diketo-3-deoxy-L-fuconate + H2O <=> (S)-Lactate + Pyruvate (R10691, EC 3.7.1.26). Catalysed by 2,4-didehydro-3-deoxy-L-rhamnonate hydrolase: KZJ38_18125.
- (4R,7R)-4-Isopropenyl-7-methyl-2-oxo-oxepanone <=> (3R)-6-Hydroxy-3-isopropenyl-heptanoate. (4R,7R)-4-Isopropenyl-7-methyl-2-oxo-oxepanone + H2O <=> (3R)-6-Hydroxy-3-isopropenyl-heptanoate (R06390, EC 3.1.1.83). Catalysed by epsilon-lactone hydrolase: KZJ38_20885, KZJ38_24525, KZJ38_31525.
- epsilon-Caprolactone <=> 6-Hydroxyhexanoic acid. epsilon-Caprolactone + H2O <=> 6-Hydroxyhexanoic acid (R03751, EC 3.1.1.17, 3.1.1.83). Catalysed by gluconolactonase: KZJ38_10940, KZJ38_24640, KZJ38_27060, KZJ38_27985, KZJ38_35550; epsilon-lactone hydrolase: KZJ38_20885, KZJ38_24525, KZJ38_31525.
- 6-Hydroxyhexanoic acid <=> Adipate semialdehyde. 6-Hydroxyhexanoic acid + NADP+ <=> Adipate semialdehyde + NADPH + H+ (R05231, EC 1.1.1.2). Catalysed by alcohol dehydrogenase (NADP+): KZJ38_23265.
- N-Succinyl-LL-2,6-diaminoheptanedioate <=> LL-2,6-Diaminoheptanedioate. N-Succinyl-LL-2,6-diaminoheptanedioate + H2O <=> Succinate + LL-2,6-Diaminoheptanedioate (R02734, EC 3.5.1.18). Catalysed by succinyl-diaminopimelate desuccinylase: dapE (KZJ38_13530).
- LL-2,6-Diaminoheptanedioate <=> meso-2,6-Diaminoheptanedioate (R02735, EC 5.1.1.7). Catalysed by diaminopimelate epimerase: dapF (KZJ38_00555).
- meso-2,6-Diaminoheptanedioate <=> L-Lysine. meso-2,6-Diaminoheptanedioate <=> L-Lysine + CO2 (R00451, EC 4.1.1.20). Catalysed by diaminopimelate decarboxylase: lysA (KZJ38_03145).
- L-Fuculose 1-phosphate <=> (S)-Lactaldehyde + Glycerone phosphate. L-Fuculose 1-phosphate <=> Glycerone phosphate + (S)-Lactaldehyde (R02262, EC 4.1.2.17). Catalysed by L-fuculose-phosphate aldolase: KZJ38_08775, KZJ38_26695, KZJ38_28820, KZJ38_31490.
- 2-Carboxy-2,5-dihydro-5-oxofuran-2-acetate <=> 3-Carboxy-cis,cis-muconate (R03307, EC 5.5.1.2). Catalysed by 3-carboxy-cis,cis-muconate cycloisomerase: KZJ38_02625, KZJ38_26815.
- 2-Carboxy-2,5-dihydro-5-oxofuran-2-acetate <=> 2-Oxo-2,3-dihydrofuran-5-acetate. 2-Carboxy-2,5-dihydro-5-oxofuran-2-acetate <=> 2-Oxo-2,3-dihydrofuran-5-acetate + CO2 (R03470, EC 4.1.1.44). Catalysed by 4-carboxymuconolactone decarboxylase: KZJ38_04945, KZJ38_10070, KZJ38_28115, KZJ38_34680; 3-oxoadipate enol-lactonase / 4-carboxymuconolactone decarboxylase: pcaD.
- D-Allose 6-phosphate <=> D-Allulose 6-phosphate (R09030, EC 5.3.1.6). Catalysed by ribose 5-phosphate isomerase B: rpiB.
- 3-Hydroxy-3-(4-methylpent-3-en-1-yl)glutaryl-CoA <=> 7-Methyl-3-oxo-6-octenoyl-CoA. 3-Hydroxy-3-(4-methylpent-3-en-1-yl)glutaryl-CoA <=> 7-Methyl-3-oxo-6-octenoyl-CoA + Acetate (R08090, EC 4.1.3.4). Catalysed by hydroxymethylglutaryl-CoA lyase: KZJ38_00110, KZJ38_22500, KZJ38_33880.
- 7-Methyl-3-oxo-6-octenoyl-CoA <=> 5-Methylhex-4-enoyl-CoA + Acetyl-CoA. 7-Methyl-3-oxo-6-octenoyl-CoA + CoA <=> 5-Methylhex-4-enoyl-CoA + Acetyl-CoA (R08091, EC 2.3.1.16). Catalysed by acetyl-CoA acyltransferase: KZJ38_20760.
- (2E)-5-Methylhexa-2,4-dienoyl-CoA <=> 3-Hydroxy-5-methylhex-4-enoyl-CoA. (2E)-5-Methylhexa-2,4-dienoyl-CoA + H2O <=> 3-Hydroxy-5-methylhex-4-enoyl-CoA (R08093, EC 4.2.1.17). Catalysed by enoyl-CoA hydratase: KZJ38_03770.
- 5-Methyl-3-oxo-4-hexenoyl-CoA <=> 3-Methylcrotonyl-CoA. 5-Methyl-3-oxo-4-hexenoyl-CoA + CoA <=> 3-Methylcrotonyl-CoA + Acetyl-CoA (R08095, EC 2.3.1.16). Catalysed by acetyl-CoA acyltransferase: KZJ38_20760.
- 4-Hydroxyphenylglyoxylate <=> 4-Hydroxybenzaldehyde. 4-Hydroxyphenylglyoxylate <=> 4-Hydroxybenzaldehyde + CO2 (R02672, EC 4.1.1.7). Catalysed by benzoylformate decarboxylase: KZJ38_25170, KZJ38_25440.
- 2-Chloromaleylacetate <=> 2-Maleylacetate. 2-Chloromaleylacetate + NADH <=> 2-Maleylacetate + NAD+ + Cl- (R05355, EC 1.3.1.32). Catalysed by maleylacetate reductase: KZJ38_28505, KZJ38_32260.
- 2-Aminoethylphosphonate <=> Phosphonoacetaldehyde. 2-Aminoethylphosphonate + Pyruvate <=> Phosphonoacetaldehyde + L-Alanine (R04152, EC 2.6.1.37). Catalysed by 2-aminoethylphosphonate-pyruvate transaminase: KZJ38_30045, KZJ38_30300.
- O-Phospho-L-serine <=> 3-Phosphonooxypyruvate. O-Phospho-L-serine + 2-Oxoglutarate <=> 3-Phosphonooxypyruvate + L-Glutamate (R04173, EC 2.6.1.52). Catalysed by phosphoserine aminotransferase: serC (KZJ38_06425), serC (KZJ38_20495).
- 2,3,4,5-Tetrahydrodipicolinate <=> (2S,4S)-4-Hydroxy-2,3,4,5-tetrahydrodipicolinate. 2,3,4,5-Tetrahydrodipicolinate + NAD+ + H2O <=> (2S,4S)-4-Hydroxy-2,3,4,5-tetrahydrodipicolinate + NADH + H+ (R04198, EC 1.17.1.8). Catalysed by 4-hydroxy-tetrahydrodipicolinate reductase: dapB (KZJ38_04290).
- 2,3,4,5-Tetrahydrodipicolinate <=> (2S,4S)-4-Hydroxy-2,3,4,5-tetrahydrodipicolinate. 2,3,4,5-Tetrahydrodipicolinate + NADP+ + H2O <=> (2S,4S)-4-Hydroxy-2,3,4,5-tetrahydrodipicolinate + NADPH + H+ (R04199, EC 1.17.1.8). Catalysed by 4-hydroxy-tetrahydrodipicolinate reductase: dapB.
- Protoanemonin <=> cis-Acetylacrylate. Protoanemonin + H2O <=> cis-Acetylacrylate (R05510, EC 3.1.1.45). Catalysed by carboxymethylenebutenolidase: KZJ38_00375, KZJ38_19130, KZJ38_25960, KZJ38_34525, KZJ38_35930.
- 2-Pyrone-4,6-dicarboxylate <=> (1E)-4-Oxobut-1-ene-1,2,4-tricarboxylate. 2-Pyrone-4,6-dicarboxylate + H2O <=> (1E)-4-Oxobut-1-ene-1,2,4-tricarboxylate (R04277, EC 3.1.1.57). Catalysed by 2-pyrone-4,6-dicarboxylate lactonase: KZJ38_18180.
- 2-Bromomaleylacetate <=> 2-Maleylacetate. 2-Bromomaleylacetate + NADH + H+ <=> 2-Maleylacetate + NAD+ + Bromide (R07781, EC 1.3.1.32). Catalysed by maleylacetate reductase: KZJ38_28505, KZJ38_32260.
- 2,3,4,5-Tetrahydrodipicolinate <=> N-Succinyl-2-L-amino-6-oxoheptanedioate. Succinyl-CoA + 2,3,4,5-Tetrahydrodipicolinate + H2O <=> CoA + N-Succinyl-2-L-amino-6-oxoheptanedioate (R04365, EC 2.3.1.117). Catalysed by 2,3,4,5-tetrahydropyridine-2,6-dicarboxylate N-succinyltransferase: dapD (KZJ38_13520).
- N-Succinyl-LL-2,6-diaminoheptanedioate <=> N-Succinyl-2-L-amino-6-oxoheptanedioate. N-Succinyl-LL-2,6-diaminoheptanedioate + 2-Oxoglutarate <=> N-Succinyl-2-L-amino-6-oxoheptanedioate + L-Glutamate (R04475, EC 2.6.1.17). Catalysed by acetylornithine/N-succinyldiaminopimelate aminotransferase: KZJ38_19495; N-succinyldiaminopimelate aminotransferase: dapC (KZJ38_13515).
- 4-Carboxy-4-hydroxy-2-oxoadipate <=> (1E,3E)-4-Hydroxybuta-1,3-diene-1,2,4-tricarboxylate. 4-Carboxy-4-hydroxy-2-oxoadipate <=> (1E)-4-Oxobut-1-ene-1,2,4-tricarboxylate + H2O (R04478, EC 4.2.1.83). Catalysed by 4-oxalmesaconate hydratase: KZJ38_26770, KZJ38_32535.
- cis-4-Carboxymethylenebut-2-en-4-olide <=> 2-Maleylacetate. cis-4-Carboxymethylenebut-2-en-4-olide + H2O <=> 2-Maleylacetate (R03893, EC 3.1.1.45). Catalysed by carboxymethylenebutenolidase: KZJ38_00375, KZJ38_19130, KZJ38_25960, KZJ38_34525, KZJ38_35930.
- 1,1-Dichloro-2,2-bis(4-chlorophenyl)ethylene <=> cis-3-[2,2-Dichloro-1-(4-chlorophenyl)vinyl]-6-chlorocyclohexa-3,5-diene-1,2-diol. 1,1-Dichloro-2,2-bis(4-chlorophenyl)ethylene + NADH + H+ + Oxygen <=> cis-3-[2,2-Dichloro-1-(4-chlorophenyl)vinyl]-6-chlorocyclohexa-3,5-diene-1,2-diol + NAD+ (R05475, EC 1.14.12.-). Catalysed by biphenyl 2,3-dioxygenase ferredoxin component: KZJ38_26700.
- Chloroacetaldehyde <=> Chloroacetic acid. Chloroacetaldehyde + NAD+ + H2O <=> Chloroacetic acid + NADH + H+ (R05286, EC 1.2.1.3). Catalysed by aldehyde dehydrogenase (NAD+): KZJ38_04940, KZJ38_13200, KZJ38_15370, KZJ38_22610, KZJ38_27330, KZJ38_29635, KZJ38_35100.
- Chloroacetic acid <=> Glycolate. Chloroacetic acid + H2O <=> Glycolate + Hydrochloric acid (R05287, EC 3.8.1.2, 3.8.1.3). Catalysed by 2-haloacid dehalogenase: KZJ38_03640, KZJ38_12355, KZJ38_22300, KZJ38_28220, KZJ38_32585; haloacetate dehalogenase: KZJ38_00145, KZJ38_19345, KZJ38_28785.
- trans-3-Chloro-2-propene-1-ol <=> trans-3-Chloroallyl aldehyde. trans-3-Chloro-2-propene-1-ol + NAD+ <=> trans-3-Chloroallyl aldehyde + NADH + H+ (R05233, EC 1.1.1.1). Catalysed by S-(hydroxymethyl)glutathione dehydrogenase / alcohol dehydrogenase: KZJ38_20105; alcohol dehydrogenase, propanol-preferring: KZJ38_22850.
- trans-3-Chloroallyl aldehyde <=> trans-3-Chloroacrylic acid. trans-3-Chloroallyl aldehyde + H2O <=> trans-3-Chloroacrylic acid + 2 H+ (R05237, EC 1.2.1.3). Catalysed by aldehyde dehydrogenase (NAD+): KZJ38_04940, KZJ38_13200, KZJ38_15370, KZJ38_22610, KZJ38_27330, KZJ38_29635, KZJ38_35100.
- cis-3-Chloro-2-propene-1-ol <=> cis-3-Chloroallyl aldehyde. cis-3-Chloro-2-propene-1-ol + NAD+ <=> cis-3-Chloroallyl aldehyde + NADH + H+ (R05234, EC 1.1.1.1). Catalysed by S-(hydroxymethyl)glutathione dehydrogenase / alcohol dehydrogenase: KZJ38_20105; alcohol dehydrogenase, propanol-preferring: KZJ38_22850.
- cis-3-Chloroallyl aldehyde <=> cis-3-Chloroacrylic acid. cis-3-Chloroallyl aldehyde + H2O <=> cis-3-Chloroacrylic acid + 2 H+ (R05238, EC 1.2.1.3). Catalysed by aldehyde dehydrogenase (NAD+): KZJ38_04940, KZJ38_13200, KZJ38_15370, KZJ38_22610, KZJ38_27330, KZJ38_29635, KZJ38_35100.
- 4-Hydroxyphthalate <=> 3-Hydroxybenzoate. 4-Hydroxyphthalate <=> 3-Hydroxybenzoate + CO2 (R05375, EC 4.1.1.55). Catalysed by 4,5-dihydroxyphthalate decarboxylase: KZJ38_26715, KZJ38_27355.
- Benzoylacetyl-CoA <=> Benzoyl-CoA. Benzoylacetyl-CoA + CoA <=> Benzoyl-CoA + Acetyl-CoA (R05506, EC 2.3.1.16). Catalysed by acetyl-CoA acyltransferase: KZJ38_20760.
- Phenylpropanoate <=> cis-3-(Carboxy-ethyl)-3,5-cyclo-hexadiene-1,2-diol. Phenylpropanoate + Oxygen + NADH + H+ <=> cis-3-(Carboxy-ethyl)-3,5-cyclo-hexadiene-1,2-diol + NAD+ (R06782, EC 1.14.12.19). Catalysed by 3-phenylpropionate/trans-cinnamate dioxygenase ferredoxin reductase component: KZJ38_28645; 3-phenylpropionate/trans-cinnamate dioxygenase ferredoxin component: KZJ38_28650.
- Lactoyl-CoA <=> (S)-Lactate. Lactoyl-CoA + Acetate <=> (S)-Lactate + Acetyl-CoA (R05508, EC 2.8.3.1). Catalysed by propionate CoA-transferase: KZJ38_28445.
- cis-2-Chloro-4-carboxymethylenebut-2-en-1,4-olide <=> 2-Chloromaleylacetate. cis-2-Chloro-4-carboxymethylenebut-2-en-1,4-olide + H2O <=> 2-Chloromaleylacetate (R05511, EC 3.1.1.45). Catalysed by carboxymethylenebutenolidase: KZJ38_00375, KZJ38_19130, KZJ38_25960, KZJ38_34525, KZJ38_35930.
- trans-4-Carboxymethylenebut-2-en-4-olide <=> 2-Maleylacetate. trans-4-Carboxymethylenebut-2-en-4-olide + H2O <=> 2-Maleylacetate (R06838, EC 3.1.1.45). Catalysed by carboxymethylenebutenolidase: KZJ38_00375, KZJ38_19130, KZJ38_25960, KZJ38_34525, KZJ38_35930.
- Urea-1-carboxylate <=> CO2. Urea-1-carboxylate + H2O <=> 2 CO2 + 2 Ammonia (R00005, EC 3.5.1.54). Catalysed by allophanate hydrolase: atzF (KZJ38_14680).
- Biuret <=> Urea-1-carboxylate. Biuret + H2O <=> Urea-1-carboxylate + Ammonia (R05563, EC 3.5.1.84). Catalysed by biuret amidohydrolase: KZJ38_27920, KZJ38_27935.
- N-Cyclohexylformamide <=> Cyclohexyl isocyanide. N-Cyclohexylformamide <=> Cyclohexyl isocyanide + H2O (R05771, EC 4.2.1.103). Catalysed by cyclohexyl-isocyanide hydratase: KZJ38_28570.
- (4S,7R)-4-Isopropenyl-7-methyl-2-oxo-oxepanone <=> (3S)-6-Hydroxy-3-isopropenyl-heptanoate. (4S,7R)-4-Isopropenyl-7-methyl-2-oxo-oxepanone + H2O <=> (3S)-6-Hydroxy-3-isopropenyl-heptanoate (R06392, EC 3.1.1.83). Catalysed by epsilon-lactone hydrolase: KZJ38_20885, KZJ38_24525, KZJ38_31525.
- 2,5-Dichloro-carboxymethylenebut-2-en-4-olide <=> 2,5-Dichloro-4-oxohex-2-enedioate. 2,5-Dichloro-carboxymethylenebut-2-en-4-olide + H2O <=> 2,5-Dichloro-4-oxohex-2-enedioate (R06835, EC 3.1.1.45). Catalysed by carboxymethylenebutenolidase: KZJ38_00375, KZJ38_19130, KZJ38_25960, KZJ38_34525, KZJ38_35930.
- 2,5-Dichloro-4-oxohex-2-enedioate <=> 2-Chloro-3-oxoadipate. 2,5-Dichloro-4-oxohex-2-enedioate + 2 NADH + 2 H+ <=> 2-Chloro-3-oxoadipate + Hydrochloric acid + 2 NAD+ (R06848, EC 1.3.1.32). Catalysed by maleylacetate reductase: KZJ38_28505, KZJ38_32260.
- 4-Hydroxyphenacyl alcohol <=> 4-Hydroxybenzoate. 4-Hydroxyphenacyl alcohol + Oxygen <=> 4-Hydroxybenzoate + Formate (R01305, EC 1.13.11.41). Catalysed by 2,4'-dihydroxyacetophenone dioxygenase: KZJ38_17155, KZJ38_17545.
- 1-Hydroxymethylnaphthalene <=> 1-Naphthaldehyde. 1-Hydroxymethylnaphthalene + NAD+ <=> 1-Naphthaldehyde + NADH + H+ (R06917, EC 1.1.1.1). Catalysed by S-(hydroxymethyl)glutathione dehydrogenase / alcohol dehydrogenase: KZJ38_20105; alcohol dehydrogenase, propanol-preferring: KZJ38_22850.
- (2-Naphthyl)methanol <=> 2-Naphthaldehyde. (2-Naphthyl)methanol + NAD+ <=> 2-Naphthaldehyde + NADH + H+ (R06927, EC 1.1.1.1). Catalysed by S-(hydroxymethyl)glutathione dehydrogenase / alcohol dehydrogenase: KZJ38_20105; alcohol dehydrogenase, propanol-preferring: KZJ38_22850.
- Phenylacetonitrile <=> 2-Phenylacetamide. Phenylacetonitrile + H2O <=> 2-Phenylacetamide (R07854, EC 4.2.1.84). Catalysed by nitrile hydratase subunit alpha: nthA; nitrile hydratase subunit beta: nthB.
- 2-Phenylacetamide <=> Phenylacetic acid. 2-Phenylacetamide + H2O <=> Phenylacetic acid + Ammonia (R02540, EC 3.5.1.4). Catalysed by amidase: KZJ38_00380, KZJ38_15875, KZJ38_23420, KZJ38_27240, KZJ38_28295, KZJ38_29305, KZJ38_32740.
- Phenylacetonitrile <=> Phenylacetic acid. Phenylacetonitrile + 2 H2O <=> Phenylacetic acid + Ammonia (R07855, EC 3.5.5.1). Catalysed by nitrilase: KZJ38_16765, KZJ38_18625, KZJ38_33955.
- alpha-Oxo-benzeneacetic acid <=> Benzaldehyde. alpha-Oxo-benzeneacetic acid <=> Benzaldehyde + CO2 (R01764, EC 4.1.1.7). Catalysed by benzoylformate decarboxylase: KZJ38_25170, KZJ38_25440.
- Bromoxynil <=> 3,5-Dibromo-4-hydroxybenzamide. Bromoxynil + H2O <=> 3,5-Dibromo-4-hydroxybenzamide (R07780, EC 4.2.1.84). Catalysed by nitrile hydratase subunit alpha: nthA; nitrile hydratase subunit beta: nthB.
- Benzonitrile <=> Benzoate. Benzonitrile + 2 H2O <=> Benzoate + Ammonia (R05591, EC 3.5.5.1). Catalysed by nitrilase: KZJ38_16765, KZJ38_18625, KZJ38_33955.
- Benzonitrile <=> Benzamide. Benzonitrile + H2O <=> Benzamide (R05596, EC 4.2.1.84). Catalysed by nitrile hydratase subunit alpha: nthA; nitrile hydratase subunit beta: nthB.
- Benzamide <=> Benzoate. Benzamide + H2O <=> Benzoate + Ammonia (R05590, EC 3.5.1.4). Catalysed by amidase: KZJ38_00380, KZJ38_15875, KZJ38_23420, KZJ38_27240, KZJ38_28295, KZJ38_29305, KZJ38_32740.
- Trinitrotoluene <=> 4-Hydroxylamino-2,6-dinitrotoluene. Trinitrotoluene + 2 NADPH + 2 H+ <=> 4-Hydroxylamino-2,6-dinitrotoluene + 2 NADP+ + H2O (R08014, EC 1.-.-.-). Catalysed by N-ethylmaleimide reductase: KZJ38_23440, KZJ38_25100, KZJ38_25530.
- Trinitrotoluene <=> 4-Hydroxylamino-2,6-dinitrotoluene. Trinitrotoluene + 2 NADH + 2 H+ <=> 4-Hydroxylamino-2,6-dinitrotoluene + 2 NAD+ + H2O (R08017, EC 1.-.-.-). Catalysed by N-ethylmaleimide reductase: KZJ38_23440, KZJ38_25100, KZJ38_25530.
- Trinitrotoluene <=> 2-Hydroxylamino-4,6-dinitrotoluene. Trinitrotoluene + 2 NADH + 2 H+ <=> 2-Hydroxylamino-4,6-dinitrotoluene + 2 NAD+ + H2O (R08042, EC 1.-.-.-). Catalysed by N-ethylmaleimide reductase: KZJ38_23440, KZJ38_25100, KZJ38_25530.
- 5-Fluoromuconolactone <=> 2-Maleylacetate. 5-Fluoromuconolactone + H2O <=> 2-Maleylacetate + Hydrofluoric acid (R08120, EC 3.1.1.45). Catalysed by carboxymethylenebutenolidase: KZJ38_00375, KZJ38_19130, KZJ38_25960, KZJ38_34525, KZJ38_35930.
- 4-Fluoromuconolactone <=> 2-Maleylacetate. 4-Fluoromuconolactone + H2O <=> 2-Maleylacetate + Hydrofluoric acid (R08121, EC 3.1.1.45). Catalysed by carboxymethylenebutenolidase: KZJ38_00375, KZJ38_19130, KZJ38_25960, KZJ38_34525, KZJ38_35930.
- L-Fucose <=> L-Fucono-1,5-lactone. L-Fucose + NAD+ <=> L-Fucono-1,5-lactone + NADH + H+ (R08926, EC 1.1.1.122). Catalysed by D-threo-aldose 1-dehydrogenase: KZJ38_00835, KZJ38_22180, KZJ38_25280.
- L-Fucono-1,5-lactone <=> L-Fuconate. L-Fucono-1,5-lactone + H2O <=> L-Fuconate (R10689, EC 3.1.1.120). Catalysed by L-fucono-1,5-lactonase: KZJ38_22175.
- L-Fuconate <=> 2-Dehydro-3-deoxy-L-fuconate. L-Fuconate <=> 2-Dehydro-3-deoxy-L-fuconate + H2O (R03688, EC 4.2.1.68). Catalysed by L-fuconate dehydratase: KZJ38_31945.
- 2-Dehydro-3-deoxy-L-fuconate <=> 2,4-Diketo-3-deoxy-L-fuconate. 2-Dehydro-3-deoxy-L-fuconate + NAD+ <=> 2,4-Diketo-3-deoxy-L-fuconate + NADH + H+ (R10690, EC 1.1.1.434). Catalysed by 2-dehydro-3-deoxy-L-fuconate 4-dehydrogenase: KZJ38_22170.
- 2,3,5-Trichlorodienelactone <=> 2,3,5-Trichloromaleylacetate. 2,3,5-Trichlorodienelactone + H2O <=> 2,3,5-Trichloromaleylacetate (R09136, EC 3.1.1.45). Catalysed by carboxymethylenebutenolidase: KZJ38_00375, KZJ38_19130, KZJ38_25960, KZJ38_34525, KZJ38_35930.
- 2,3,5-Trichloromaleylacetate <=> 2,4-Dichloro-3-oxoadipate. 2,3,5-Trichloromaleylacetate + 2 NADH + 2 H+ <=> 2,4-Dichloro-3-oxoadipate + 2 NAD+ + Hydrochloric acid (R09137, EC 1.3.1.32). Catalysed by maleylacetate reductase: KZJ38_28505, KZJ38_32260.
- 2,3,5-Trichloromaleylacetate <=> 2,4-Dichloro-3-oxoadipate. 2,3,5-Trichloromaleylacetate + 2 NADPH + 2 H+ <=> 2,4-Dichloro-3-oxoadipate + 2 NADP+ + Hydrochloric acid (R09138, EC 1.3.1.32). Catalysed by maleylacetate reductase: KZJ38_28505, KZJ38_32260.
- 3-Chloro-2-methyldienelactone <=> 3-Chloro-2-methylmaleylacetate. 3-Chloro-2-methyldienelactone + H2O <=> 3-Chloro-2-methylmaleylacetate (R09220, EC 3.1.1.45). Catalysed by carboxymethylenebutenolidase: KZJ38_00375, KZJ38_19130, KZJ38_25960, KZJ38_34525, KZJ38_35930.
- 2-Chloro-5-methyl-cis-dienelactone <=> 2-Chloro-5-methylmaleylacetate. 2-Chloro-5-methyl-cis-dienelactone + H2O <=> 2-Chloro-5-methylmaleylacetate (R09222, EC 3.1.1.45). Catalysed by carboxymethylenebutenolidase: KZJ38_00375, KZJ38_19130, KZJ38_25960, KZJ38_34525, KZJ38_35930.
- 2-Chloro-5-methylmaleylacetate <=> 5-Methylmaleylacetate. 2-Chloro-5-methylmaleylacetate + NADH + H+ <=> 5-Methylmaleylacetate + NAD+ + Hydrochloric acid (R09223, EC 1.3.1.32). Catalysed by maleylacetate reductase: KZJ38_28505, KZJ38_32260.
- 5-Methylmaleylacetate <=> 2-Methyl-3-oxoadipate. 5-Methylmaleylacetate + NADH + H+ <=> 2-Methyl-3-oxoadipate + NAD+ (R09224, EC 1.3.1.32). Catalysed by maleylacetate reductase: KZJ38_28505, KZJ38_32260.
- Ethanol <=> Acetaldehyde. Ethanol + Ubiquinone <=> Acetaldehyde + Ubiquinol (R09479, EC 1.1.5.5). Catalysed by alcohol dehydrogenase (quinone), cytochrome c subunit: KZJ38_15045, KZJ38_33025.
- 1D-chiro-Inositol <=> 1-Keto-D-chiro-inositol. 1D-chiro-Inositol + NAD+ <=> 1-Keto-D-chiro-inositol + NADH + H+ (R09951, EC 1.1.1.369). Catalysed by myo-inositol 2-dehydrogenase / D-chiro-inositol 1-dehydrogenase: iolG, KZJ38_07970.
- Methanesulfonic acid <=> Sulfite. Methanesulfonic acid + Reduced FMN + Oxygen <=> FMN + Sulfite + H2O + Formaldehyde (R10206, EC 1.14.14.34, 1.14.14.5). Catalysed by FMN reductase: KZJ38_34730; alkanesulfonate monooxygenase: ssuD (KZJ38_09720), KZJ38_17455.
- L-Rhamnose <=> L-Rhamnono-1,4-lactone. L-Rhamnose + NADP+ <=> L-Rhamnono-1,4-lactone + NADPH + H+ (R10788, EC 1.1.1.377, 1.1.1.378). Catalysed by L-rhamnose 1-dehydrogenase: KZJ38_34630.
- L-Rhamnose <=> L-Rhamnono-1,4-lactone. L-Rhamnose + NAD+ <=> L-Rhamnono-1,4-lactone + NADH + H+ (R10995, EC 1.1.1.378). Catalysed by L-rhamnose 1-dehydrogenase: KZJ38_34630.
- 2,4-Dimethylphenol <=> 4-Hydroxy-3-methylbenzaldehyde. 2,4-Dimethylphenol + 4 Oxidized azurin + H2O <=> 4-Hydroxy-3-methylbenzaldehyde + 4 Reduced azurin + 4 H+ (R11194, EC 1.17.9.1). Catalysed by 4-cresol dehydrogenase (hydroxylating) flavoprotein subunit: KZJ38_09475.
- 2,6-Dihydroxybenzoate <=> Resorcinol. 2,6-Dihydroxybenzoate <=> Resorcinol + CO2 (R11353, EC 4.1.1.103). Catalysed by gamma-resorcylate decarboxylase: KZJ38_16725, KZJ38_23645.
- 3,24-Dioxocholest-4-en-26-oyl-CoA <=> 3-Oxochol-4-en-24-oyl-CoA. 3,24-Dioxocholest-4-en-26-oyl-CoA + CoA <=> 3-Oxochol-4-en-24-oyl-CoA + Propanoyl-CoA (R13467, EC 2.3.1.16). Catalysed by acetyl-CoA acyltransferase: KZJ38_20760.
- 3,22-Dioxochol-4-en-24-oyl-CoA <=> 3-Oxopregnene-20-carboxyl-CoA. 3,22-Dioxochol-4-en-24-oyl-CoA + CoA <=> 3-Oxopregnene-20-carboxyl-CoA + Acetyl-CoA (R13471, EC 2.3.1.16). Catalysed by acetyl-CoA acyltransferase: KZJ38_20760.
- 3-[(3aS,4S,5R,7aS)-5-Hydroxy-7a-methyl-1-oxooctahydro-1H-inden-4-yl]-3-oxopropanoyl-CoA <=> (3aS,4S,5R,7aS)-5-Hydroxy-7a-methyl-1-oxooctahydro-1H-indene-4-carboxyl-CoA + Acetyl-CoA. 3-[(3aS,4S,5R,7aS)-5-Hydroxy-7a-methyl-1-oxooctahydro-1H-inden-4-yl]-3-oxopropanoyl-CoA + CoA <=> (3aS,4S,5R,7aS)-5-Hydroxy-7a-methyl-1-oxooctahydro-1H-indene-4-carboxyl-CoA + Acetyl-CoA (R13479, EC 2.3.1.16). Catalysed by acetyl-CoA acyltransferase: KZJ38_20760.
- 9-Carboxy-6-methyl-3,7-dioxononanoyl-CoA <=> 7-Carboxy-4-methyl-5-oxoheptanoyl-CoA. 9-Carboxy-6-methyl-3,7-dioxononanoyl-CoA + CoA <=> 7-Carboxy-4-methyl-5-oxoheptanoyl-CoA + Acetyl-CoA (R13483, EC 2.3.1.16). Catalysed by acetyl-CoA acyltransferase: KZJ38_20760.
- Guanidine <=> Carboxyguanidine. ATP + Guanidine + HCO3- <=> ADP + Orthophosphate + Carboxyguanidine (R13626, EC 6.3.4.26). Catalysed by urea/guanidine carboxylase: uca (KZJ38_14685).

## Other genes on the map
- kduI (KZJ38_30675): 5-dehydro-4-deoxy-D-glucuronate isomerase [K01815; EC 5.3.1.17]
- KZJ38_35095: RbsD/FucU family protein [K02431; EC 5.1.3.29]
- fdx (KZJ38_14175): ISC system 2Fe-2S type ferredoxin [K04755]
- KZJ38_27650: hypothetical protein [K16256]
- KZJ38_27655: VWA domain-containing protein [K16257]
- KZJ38_27660: MxaK protein [K16258]
- KZJ38_27665: MxaL protein [K16259]
- KZJ38_28110: cupin domain-containing protein [K26933; EC 4.2.99.25]

The pathway described above: Microbial metabolism in diverse environments - Paraburkholderia edwinii
KEGG pathway pew01120

## Modules complete in this genome
- Pentose phosphate pathway (Pentose phosphate cycle) (M00004)
- Pentose phosphate pathway, oxidative phase, glucose-6P => ribulose-5P (M00006)
- Pentose phosphate pathway, non-oxidative phase, fructose-6P => ribose-5P (M00007)
- Entner-Doudoroff pathway, glucose-6P => glyceraldehyde-3P + pyruvate (M00008)
- Assimilatory nitrate reduction, nitrate => ammonia (M00531)
- Phosphate acetyltransferase-acetate kinase pathway, acetyl-CoA => acetate (M00579)
- CAM (Crassulacean acid metabolism), dark (M00168)
- Reductive pentose phosphate cycle (Calvin cycle) (M00165)
- Ectoine degradation, ectoine => aspartate (M00919)
- Methylcitrate cycle (M00982)
